One subsystem of P3_G6 (Mvgnu/glyclact), a genome-scale metabolic model of an organism or community that the file does not name: 10 reactions and 4 genes.
The model file names no subsystems; reactions are grouped by the subsystem or pathway that their identifiers have in BiGG, VMH, KEGG or MetaCyc, so a group may be only a fragment of its pathway.

reaction | equation | compartment | EC | gene rule | PMID
Adenylate kinase (Inorganic triphosphate) | AMP + Inorganic triphosphate <-> ADP + Diphosphate | cytosol | 2.7.4.3 | ACHFPADA_00536 | -
Adenylate kinase (Inorganic triphosphate) | AMP + Inorganic triphosphate <-> ADP + Diphosphate | cytosol | - | - | -
CTP synthase  NH3 | ATP + Ammonium + UTP -> ADP + CTP + 2 H+ + Phosphate | cytosol | 6.3.4.2 | ACHFPADA_01077 | -
Glutamyl-tRNA synthetase | ATP + L-Glutamate + TRNA (Glu) -> AMP + L-Glutamyl-tRNA(Glu) + Diphosphate | cytosol | - | ACHFPADA_01745 | -
5-Methylcytosine aminohydrolase | 5-Methylcytosine + H2O + H+ -> Ammonium + Thymine | cytosol | 3.5.4.1 | ACHFPADA_02264 | -
NAD kinase dTTP | DTTP + NAD+ <-> DTDP + NADP+ + H+ | cytosol | - | - | -
Purine-nucleoside phosphorylase (Deoxyadenosine) | Deoxyadenosine + Phosphate <-> 2-Deoxy-D-ribose 1-phosphate + Adenine | cytosol | - | - | -
Purine-nucleoside phosphorylase (Deoxyguanosine) | Deoxyguanosine + Phosphate <-> 2-Deoxy-D-ribose 1-phosphate + Guanine | cytosol | - | - | -
Purine-nucleoside phosphorylase (Deoxyinosine) | Deoxyinosine + Phosphate <-> 2-Deoxy-D-ribose 1-phosphate + Hypoxanthine | cytosol | - | - | -
Purine-nucleoside phosphorylase (Inosine) | Inosine + Phosphate <-> Hypoxanthine + Alpha-D-Ribose 1-phosphate | cytosol | - | - | -

Subsystem: Nucleotide Metabolism